Cardiolipin Biosynthesis CL(12:0/i-12:0/i-13:0/i-24:0) (SMP0267363, PW269157)

Organism: Mus musculus
Category: Metabolite Pathway / Metabolic
Propagated by homology from PW194667

Description
Cardiolipin (CL) is an important component of the inner mitochondrial membrane where it constitutes about 20% of the total lipid composition. It is essential for the optimal function of numerous enzymes that are involved in mitochondrial energy metabolism (Wikipedia). Cardiolipin biosynthesis occurs mainly in the mitochondria, but there also exists an alternative synthesis route for CDP-diacylglycerol that takes place in the endoplasmic reticulum. This second route may supplement this pathway. All membrane-localized enzymes are coloured dark green in the image. First, dihydroxyacetone phosphate (or glycerone phosphate) from glycolysis is used by the cytosolic enzyme glycerol-3-phosphate dehydrogenase [NAD(+)] to synthesize sn-glycerol 3-phosphate. Second, the mitochondrial outer membrane enzyme glycerol-3-phosphate acyltransferase esterifies an acyl-group to the sn-1 position of sn-glycerol 3-phosphate to form 1-acyl-sn-glycerol 3-phosphate (lysophosphatidic acid or LPA). Third, the enzyme 1-acyl-sn-glycerol-3-phosphate acyltransferase converts LPA into phosphatidic acid (PA or 1,2-diacyl-sn-glycerol 3-phosphate) by esterifying an acyl-group to the sn-2 position of the glycerol backbone. PA is then transferred to the inner mitochondrial membrane to continue cardiolipin synthesis. Fourth, magnesium-dependent phosphatidate cytidylyltransferase catalyzes the conversion of PA into CDP-diacylglycerol. Fifth, CDP-diacylglycerol--glycerol-3-phosphate 3-phosphatidyltransferase synthesizes phosphatidylglycerophosphate (PGP). Sixth, phosphatidylglycerophosphatase and protein-tyrosine phosphatase dephosphorylates PGP to form phosphatidylglycerol (PG). Last, cardiolipin synthase catalyzes the synthesis of cardiolipin by transferring a phosphatidyl group from a second CDP-diacylglycerol to PG. It requires a divalent metal cation cofactor.

Reactions among these elements
1. Dihydroxyacetone phosphate + NADH => Glycerol 3-phosphate + NAD; catalyst: Glycerol-3-phosphate dehydrogenase [NAD(+)], cytoplasmic (Gpd1)
2. Lauroyl-CoA + Glycerol 3-phosphate => Coenzyme A + LysoPA(12:0/0:0); catalyst: Glycerol-3-phosphate acyltransferase (Gpam), glycerol-3-phosphate acyltransferase

Proteins
Glycerol-3-phosphate dehydrogenase [NAD(+)], cytoplasmic (Gpd1, P13707); Glycerol-3-phosphate dehydrogenase [NAD(+)], cytoplasmic (Gpd1, Q5DTS5); 1-Acyl-sn-glycerol-3-phosphate acyltransferase epsilon (Agpat5, Q9D1E8); 1-acyl-sn-glycerol-3-phosphate acyltransferase epsilon (Agpat5, Q8CGN6); Phosphatidate cytidylyltransferase 2 (Cds2, Q99L43); Phosphatidate cytidylyltransferase 2 (Cds2, Q6NSU1); CDP-diacylglycerol--glycerol-3-phosphate 3-phosphatidyltransferase, mitochondrial (Pgs1, Q8BHF7); CDP-diacylglycerol--glycerol-3-phosphate 3-phosphatidyltransferase, mitochondrial (Pgs1, Q8R4R7); Phosphatidylglycerophosphatase and protein-tyrosine phosphatase 1 (Ptpmt1, Q66GT5); Phosphatidylglycerophosphatase and protein-tyrosine phosphatase 1 (Ptpmt1, Q9D622); Glycerol-3-phosphate acyltransferase; Cardiolipin synthase

Genes in the diagram
Gpam, Crls1

Metabolites
CDP-DG(i-13:0/i-24:0); Coenzyme A; Cytidine monophosphate; Cytidine triphosphate; Dihydroxyacetone phosphate; Glycerol 3-phosphate; Hydrogen Ion; Isododecanoyl-CoA; Lauroyl-CoA; LysoPA(12:0/0:0); NAD; NADH; PG(16:0/16:0); Phosphate; Pyrophosphate; Water

References
PMID 3027100, PMID 3755721, PMID 3015943, PMID 1721057, PMID 16682971, PMID 16141072